One subsystem of KBase model GCF_000828655.1, a genome-scale metabolic model of Pseudothermotoga caldifontis AZM44c09: 49 reactions and 29 genes.
The model file names no subsystems; reactions are grouped by the subsystem or pathway that their identifiers have in BiGG, VMH, KEGG or MetaCyc, so a group may be only a fragment of its pathway.

1. ATP:CMP phosphotransferase, EC 2.7.4.14, 2.7.4.25
   ATP + CMP + H+ <=> ADP + CDP  (cytosol)
   Genes: TSP01S_RS00645

2. ATP:dCMP phosphotransferase, EC 2.7.4.14, 2.7.4.25
   ATP + H+ + dCMP <=> ADP + dCDP  (cytosol)
   Genes: TSP01S_RS00645

3. dCTP:cytidine 5'-phosphotransferase, EC 2.7.1.48
   dCTP + Cytidine <=> CMP + H+ + dCDP  (cytosol)
   Genes: TSP01S_RS08550

4. dCTP:uridine 5'-phosphotransferase, EC 2.7.1.48
   Uridine + dCTP <=> H+ + UMP + dCDP  (cytosol)
   Genes: TSP01S_RS08550

5. dATP:uridine 5'-phosphotransferase, EC 2.7.1.48
   dATP + Uridine <=> H+ + UMP + dADP  (cytosol)
   Genes: TSP01S_RS08550

6. UDP-glucose glucophosphohydrolase, EC 3.6.1.45, 3.6.1.8, 3.6.1.9
   H2O + UDP-glucose <=> 2 H+ + Glucose-1-phosphate + UMP  (cytosol)
   Genes: TSP01S_RS06805

7. dTTP:uridine 5'-phosphotransferase, EC 2.7.1.48
   Uridine + TTP <=> H+ + UMP + dTDP  (cytosol)
   Genes: TSP01S_RS08550

8. Uridine 5'-monophosphate phosphohydrolase, EC 3.1.3.5
   H2O + UMP => Phosphate + Uridine  (cytosol)
   Genes: TSP01S_RS06805

9. UTP:uridine 5'-phosphotransferase, EC 2.7.1.48
   UTP + Uridine <=> UDP + H+ + UMP  (cytosol)
   Genes: TSP01S_RS08550

10. dGTP:uridine 5'-phosphotransferase, EC 2.7.1.48
   dGTP + Uridine <=> H+ + UMP + dGDP  (cytosol)
   Genes: TSP01S_RS08550

11. GTP:uridine 5'-phosphotransferase, EC 2.7.1.48
   GTP + Uridine <=> GDP + H+ + UMP  (cytosol)
   Genes: TSP01S_RS08550 or TSP01S_RS03435

12. ATP:uridine 5'-phosphotransferase, EC 2.7.1.48
   ATP + Uridine <=> ADP + H+ + UMP  (cytosol)
   Genes: TSP01S_RS08550 or TSP01S_RS03435

13. dUTP:uridine 5'-phosphotransferase, EC 2.7.1.48
   Uridine + dUTP <=> H+ + UMP + dUDP  (cytosol)
   Genes: TSP01S_RS08550

14. ITP:uridine 5'-phosphotransferase, EC 2.7.1.48
   ITP + Uridine <=> H+ + IDP + UMP  (cytosol)
   Genes: TSP01S_RS08550 or TSP01S_RS03435

15. ITP:cytidine 5'-phosphotransferase, EC 2.7.1.48
   ITP + Cytidine <=> CMP + H+ + IDP  (cytosol)
   Genes: TSP01S_RS00645

16. ATP:UMP phosphotransferase, EC 2.7.4.14, 2.7.4.22, 2.7.4.4
   ATP + H+ + UMP => ADP + UDP  (cytosol)

17. dUTP:cytidine 5'-phosphotransferase, EC 2.7.1.48
   dUTP + Cytidine <=> CMP + H+ + dUDP  (cytosol)
   Genes: TSP01S_RS08550

18. dGTP:cytidine 5'-phosphotransferase, EC 2.7.1.48
   dGTP + Cytidine <=> CMP + H+ + dGDP  (cytosol)
   Genes: TSP01S_RS08550

19. Uridine:phosphate alpha-D-ribosyltransferase, EC 2.4.2.2, 2.4.2.3
   Phosphate + Uridine <=> Uracil + Ribose 1-phosphate  (cytosol)
   Genes: TSP01S_RS08230 or TSP01S_RS06520

20. uracil hydro-lyase (adding D-ribose 5-phosphate;pseudouridine-5'-phosphate-forming), EC 3.2.-.-, 4.2.1.70
   Uracil + ribose-5-phosphate => H2O + Pseudouridine 5'-phosphate  (cytosol)
   Genes: (TSP01S_RS04525 and TSP01S_RS08070) or (TSP01S_RS04380 and TSP01S_RS06165 and TSP01S_RS08105)

21. UMP:diphosphate phospho-alpha-D-ribosyltransferase, EC 2.4.2.9
   Uracil + PRPP => PPi + H+ + UMP  (cytosol)
   Genes: TSP01S_RS03775 and TSP01S_RS05430

22. deoxyuridine:orthophosphate 2-deoxy-D-ribosyltransferase, EC 2.4.2.1, 2.4.2.23, 2.4.2.3
   Phosphate + Deoxyuridine <=> Uracil + deoxyribose-1-phosphate  (cytosol)
   Genes: TSP01S_RS05230 or TSP01S_RS08230

23. Cytidine:orthophosphate alpha-D-ribosyltransferase, EC 2.4.2.2
   Phosphate + Cytidine <=> Cytosine + Ribose 1-phosphate  (cytosol)
   Genes: TSP01S_RS08230

24. dTTP:cytidine 5'-phosphotransferase, EC 2.7.1.48
   TTP + Cytidine <=> CMP + H+ + dTDP  (cytosol)
   Genes: TSP01S_RS08550

25. ATP:dTMP phosphotransferase, EC 2.7.4.12, 2.7.4.13, 2.7.4.9
   ATP + H+ + dTMP <=> ADP + dTDP  (cytosol)
   Genes: TSP01S_RS03700

26. dATP:cytidine 5'-phosphotransferase, EC 2.7.1.48
   dATP + Cytidine <=> CMP + H+ + dADP  (cytosol)
   Genes: TSP01S_RS08550

27. 2'-Deoxycytidine 5'-monophosphate phosphohydrolase, EC 3.1.3.-, 3.1.3.5
   H2O + dCMP => Phosphate + Deoxycytidine  (cytosol)
   Genes: TSP01S_RS06805

28. Deoxycytidine aminohydrolase, EC 3.5.4.14, 3.5.4.5
   H2O + H+ + Deoxycytidine => NH3 + Deoxyuridine  (cytosol)
   Genes: TSP01S_RS05535

29. ATP:deoxyuridine 5'-phosphotransferase, EC 2.7.1.21
   ATP + Deoxyuridine <=> ADP + H+ + dUMP  (cytosol)
   Genes: TSP01S_RS07875

30. 2'-Deoxyuridine 5'-monophosphate phosphohydrolase, EC 3.1.3.5
   H2O + dUMP => Phosphate + Deoxyuridine  (cytosol)
   Genes: TSP01S_RS06805 or TSP01S_RS04510

31. 5,10-methylenetetrahydrofolate,NADPH:dUMP C-methyltransferase, EC 2.1.1.148
   5-10-Methylenetetrahydrofolate + dUMP + FADH2 => FAD + H+ + Tetrahydrofolate + dTMP  (cytosol)

32. Thymidylate 5'-phosphohydrolase, EC 3.1.3.35, 3.1.3.5
   H2O + dTMP => Phosphate + Thymidine  (cytosol)
   Genes: TSP01S_RS06805

33. ATP:thymidine 5'-phosphotransferase, EC 2.7.1.21
   ATP + Thymidine <=> ADP + H+ + dTMP  (cytosol)
   Genes: TSP01S_RS07875

34. dCMP aminohydrolase, EC 3.5.4.12
   H2O + H+ + dCMP => NH3 + dUMP  (cytosol)
   Genes: TSP01S_RS04915

35. Orotidine-5'-phosphate:diphosphate phospho-alpha-D-ribosyl-transferase, EC 2.4.2.10
   PRPP + Orotate => PPi + H+ + Orotidylic acid  (cytosol)
   Genes: TSP01S_RS00790

36. orotidine-5'-phosphate carboxy-lyase (UMP-forming), EC 4.1.1.23
   H+ + Orotidylic acid => CO2 + UMP  (cytosol)
   Genes: TSP01S_RS00785

37. (S)-Dihydroorotate amidohydrolase, EC 3.5.2.3
   H2O + S-Dihydroorotate <=> H+ + N-Carbamoyl-L-aspartate  (cytosol)
   Genes: TSP01S_RS00765

38. Cytidine-5'-monophosphate phosphohydrolase, EC 3.1.3.5, 3.1.3.91
   H2O + CMP => Phosphate + Cytidine  (cytosol)
   Genes: TSP01S_RS06805

39. GTP:cytidine 5'-phosphotransferase, EC 2.7.1.-, 2.7.1.48
   GTP + Cytidine <=> GDP + CMP + H+  (cytosol)
   Genes: TSP01S_RS08550 or TSP01S_RS03435

40. ATP:cytidine 5'-phosphotransferase, EC 2.7.1.-, 2.7.1.213, 2.7.1.48
   ATP + Cytidine <=> ADP + CMP + H+  (cytosol)
   Genes: TSP01S_RS08550 or TSP01S_RS03435

41. UTP:cytidine 5'-phosphotransferase, EC 2.7.1.48
   UTP + Cytidine <=> UDP + CMP + H+  (cytosol)
   Genes: TSP01S_RS08550 or TSP01S_RS03435

42. Cytidine aminohydrolase, EC 3.5.4.5
   H2O + H+ + Cytidine => NH3 + Uridine  (cytosol)
   Genes: TSP01S_RS05535

43. UTP:L-glutamine amido-ligase (ADP-forming), EC 6.3.4.2
   H2O + ATP + L-Glutamine + UTP => ADP + Phosphate + L-Glutamate + CTP + 2 H+  (cytosol)
   Genes: TSP01S_RS09905

44. 2'-Deoxyuridine 5'-triphosphate:oxydized-thioredoxin 2'-oxidoreductase, EC 1.17.4.2
   CTP + trdrd => H2O + dCTP + trdox  (cytosol)
   Genes: TSP01S_RS03260

45. NADPH:oxidized-thioredoxin oxidoreductase, EC 1.6.4.5, 1.8.1.9
   NADPH + H+ + trdox <=> NADP + trdrd  (cytosol)
   Genes: TSP01S_RS09915 and TSP01S_RS03185

46. 2'-Deoxyuridine 5'-triphosphate:oxydized-thioredoxin 2'-oxidoreductase, EC 1.17.4.2
   UTP + trdrd => H2O + dUTP + trdox  (cytosol)
   Genes: TSP01S_RS03260

47. UTP:ammonia ligase(ADP-forming), EC 6.3.4.2
   ATP + NH3 + UTP <=> ADP + Phosphate + CTP + 2 H+  (cytosol)
   Genes: TSP01S_RS09905

48. hydrogen-carbonate:L-glutamine amido-ligase (ADP-forming, carbamate-phosphorylating), EC 6.3.5.5
   H2O + 2 ATP + L-Glutamine + H2CO3 => 2 ADP + Phosphate + L-Glutamate + 2 H+ + Carbamoylphosphate  (cytosol)
   Genes: TSP01S_RS10035 and TSP01S_RS10030

49. Carbamoyl-phosphate:L-aspartate carbamoyltransferase, EC 2.1.3.2
   L-Aspartate + Carbamoylphosphate => Phosphate + H+ + N-Carbamoyl-L-aspartate  (cytosol)
   Genes: TSP01S_RS00760

Genes: TSP01S_RS00645, TSP01S_RS08550, TSP01S_RS06805, TSP01S_RS03260, TSP01S_RS00785, TSP01S_RS04915, TSP01S_RS00790, TSP01S_RS00765, TSP01S_RS03435, TSP01S_RS07875, TSP01S_RS04525, TSP01S_RS08070, TSP01S_RS04380, TSP01S_RS06165, TSP01S_RS08105, TSP01S_RS03775, TSP01S_RS05430, TSP01S_RS09905, TSP01S_RS00760, TSP01S_RS10035, TSP01S_RS10030, TSP01S_RS08230, TSP01S_RS06520, TSP01S_RS05535, TSP01S_RS04510, TSP01S_RS05230, TSP01S_RS03700, TSP01S_RS09915, TSP01S_RS03185

Subsystem: Pyrimidine metabolism